Pathway: Metabolic pathways - Alicyclobacillus acidocaldarius subsp. acidocaldarius Tc-4-1 (part 2 of 7)
KEGG pathway aad01100
Organism: Alicyclobacillus acidocaldarius subsp. acidocaldarius Tc-4-1 (Prokaryotes > Bacteria > Bacilli > Alicyclobacillus)
Projected from a reference pathway through KEGG orthologs, so not all of it need apply to this organism.

[Methionine biosynthesis, aspartate => homoserine => methionine (module M00017, complete in this genome)]
6) From the product of step 3: L-Homoserine <=> O-Phospho-L-homoserine. ATP + L-Homoserine <=> ADP + O-Phospho-L-homoserine (R01771, EC 2.7.1.39). Catalysed by homoserine kinase: thrB (TC41_1039).
7) O-Phospho-L-homoserine <=> L-Cystathionine. Reaction R13363. No gene is listed for this step.
8) L-Cystathionine <=> L-Homocysteine. L-Cystathionine + H2O <=> L-Homocysteine + Ammonia + Pyruvate (R01286, EC 4.4.1.13). Catalysed by cysteine-S-conjugate beta-lyase: patB (TC41_1953).
9) L-Homocysteine <=> L-Methionine. 5-Methyltetrahydrofolate + L-Homocysteine <=> Tetrahydrofolate + L-Methionine (R00946, EC 2.1.1.13). Catalysed by methionine synthase / methylenetetrahydrofolate reductase (NADH): mmuM (TC41_1476). Alternatively: 5-Methyltetrahydropteroyltri-L-glutamate + L-Homocysteine <=> Tetrahydropteroyltri-L-glutamate + L-Methionine (R04405, EC 2.1.1.14). Catalysed by 5-methyltetrahydropteroyltriglutamate--homocysteine methyltransferase: metE (TC41_0738).

[Methionine salvage pathway (module M00034, complete in this genome)]
1) L-Methionine <=> S-Adenosyl-L-methionine. Orthophosphate + Diphosphate + S-Adenosyl-L-methionine <=> ATP + L-Methionine + H2O (R00177, EC 2.5.1.6). Catalysed by S-adenosylmethionine synthetase: metK (TC41_2867).
2) S-Adenosyl-L-methionine <=> S-Adenosylmethioninamine. S-Adenosyl-L-methionine + H+ <=> S-Adenosylmethioninamine + CO2 (R00178, EC 4.1.1.50). Catalysed by S-adenosylmethionine decarboxylase: speD (TC41_2337).
3) S-Adenosylmethioninamine <=> 5'-Methylthioadenosine. S-Adenosylmethioninamine + Putrescine <=> 5'-Methylthioadenosine + Spermidine (R01920, EC 2.5.1.16). Catalysed by spermidine synthase: speE (TC41_3134).
4) 5'-Methylthioadenosine <=> 5-Methylthio-D-ribose. Reaction R01401. No gene is listed for this step.
5) 5-Methylthio-D-ribose <=> S-Methyl-5-thio-D-ribose 1-phosphate. Reaction R04143. No gene is listed for this step.
- Alternative to steps 4-5: 5'-Methylthioadenosine <=> S-Methyl-5-thio-D-ribose 1-phosphate. 5'-Methylthioadenosine + Orthophosphate <=> Adenine + S-Methyl-5-thio-D-ribose 1-phosphate (R01402, EC 2.4.2.28). Catalysed by purine-nucleoside/S-methyl-5'-thioadenosine phosphorylase / adenosine deaminase: yfiH (TC41_1221).
6) S-Methyl-5-thio-D-ribose 1-phosphate <=> S-Methyl-5-thio-D-ribulose 1-phosphate (R04420, EC 5.3.1.23). Catalysed by methylthioribose-1-phosphate isomerase: mtnA (TC41_1542).
7) S-Methyl-5-thio-D-ribulose 1-phosphate <=> 2,3-Diketo-5-methylthiopentyl-1-phosphate. S-Methyl-5-thio-D-ribulose 1-phosphate <=> 2,3-Diketo-5-methylthiopentyl-1-phosphate + H2O (R07392, EC 4.2.1.109). Catalysed by methylthioribulose-1-phosphate dehydratase: mtnB (TC41_0120).
8) 2,3-Diketo-5-methylthiopentyl-1-phosphate <=> 2-Hydroxy-3-keto-5-methylthiopentenyl-1-phosphate (R07393, EC 5.3.2.5). Catalysed by 2,3-diketo-5-methylthiopentyl-1-phosphate enolase: mtnW (TC41_0117).
9) 2-Hydroxy-3-keto-5-methylthiopentenyl-1-phosphate <=> 1,2-Dihydroxy-5-(methylthio)pent-1-en-3-one. 2-Hydroxy-3-keto-5-methylthiopentenyl-1-phosphate + H2O <=> 1,2-Dihydroxy-5-(methylthio)pent-1-en-3-one + Orthophosphate (R07394, EC 3.1.3.87). Catalysed by 2-hydroxy-3-keto-5-methylthiopentenyl-1-phosphate phosphatase: mtnX (TC41_0119).
10) 1,2-Dihydroxy-5-(methylthio)pent-1-en-3-one <=> 4-Methylthio-2-oxobutanoic acid. 1,2-Dihydroxy-5-(methylthio)pent-1-en-3-one + Oxygen <=> 4-Methylthio-2-oxobutanoic acid + Formate (R07364, EC 1.13.11.54). Catalysed by 1,2-dihydroxy-3-keto-5-methylthiopentene dioxygenase: mtnD (TC41_0115).
11) 4-Methylthio-2-oxobutanoic acid => L-Methionine. L-Glutamine + 4-Methylthio-2-oxobutanoic acid <=> 2-Oxoglutaramate + L-Methionine (R12507, EC 2.6.1.117). Catalysed by L-glutamine---4-(methylsulfanyl)-2-oxobutanoate aminotransferase: mtnE (TC41_1069).

[Menaquinone biosynthesis, chorismate (+ polyprenyl-PP) => menaquinol (module M00116, complete in this genome)]
1) Chorismate <=> Isochorismate (R01717, EC 5.4.4.2). Catalysed by menaquinone-specific isochorismate synthase: menF (TC41_2018).
2) Isochorismate <=> 2-Succinyl-5-enolpyruvyl-6-hydroxy-3-cyclohexene-1-carboxylate. Isochorismate + 2-Oxoglutarate <=> 2-Succinyl-5-enolpyruvyl-6-hydroxy-3-cyclohexene-1-carboxylate + CO2 (R08165, EC 2.2.1.9). Catalysed by 2-succinyl-5-enolpyruvyl-6-hydroxy-3-cyclohexene-1-carboxylate synthase: menD (TC41_2017).
3) 2-Succinyl-5-enolpyruvyl-6-hydroxy-3-cyclohexene-1-carboxylate <=> (1R,6R)-6-Hydroxy-2-succinylcyclohexa-2,4-diene-1-carboxylate. 2-Succinyl-5-enolpyruvyl-6-hydroxy-3-cyclohexene-1-carboxylate <=> (1R,6R)-6-Hydroxy-2-succinylcyclohexa-2,4-diene-1-carboxylate + Pyruvate (R08166, EC 4.2.99.20). Catalysed by 2-succinyl-6-hydroxy-2,4-cyclohexadiene-1-carboxylate synthase: menH (TC41_2016).
4) (1R,6R)-6-Hydroxy-2-succinylcyclohexa-2,4-diene-1-carboxylate <=> 2-Succinylbenzoate. 2-Succinylbenzoate + H2O <=> (1R,6R)-6-Hydroxy-2-succinylcyclohexa-2,4-diene-1-carboxylate (R04031, EC 4.2.1.113). Catalysed by o-succinylbenzoate synthase: menC (TC41_0532).
5) 2-Succinylbenzoate <=> 2-Succinylbenzoyl-CoA. ATP + 2-Succinylbenzoate + CoA <=> AMP + Diphosphate + 2-Succinylbenzoyl-CoA (R04030, EC 6.2.1.26). Catalysed by o-succinylbenzoate---CoA ligase: menE (TC41_2019).
6) 2-Succinylbenzoyl-CoA <=> 1,4-Dihydroxy-2-naphthoyl-CoA. 2-Succinylbenzoyl-CoA <=> 1,4-Dihydroxy-2-naphthoyl-CoA + H2O (R07263, EC 4.1.3.36). Catalysed by naphthoate synthase: menB (TC41_2020).
7) 1,4-Dihydroxy-2-naphthoyl-CoA <=> 1,4-Dihydroxy-2-naphthoate. 1,4-Dihydroxy-2-naphthoyl-CoA + H2O <=> 1,4-Dihydroxy-2-naphthoate + CoA (R07262, EC 3.1.2.28). Catalysed by 1,4-dihydroxy-2-naphthoyl-CoA hydrolase: TC41_1040.
8) 1,4-Dihydroxy-2-naphthoate + all-trans-Polyprenyl diphosphate <=> Demethylmenaquinol. all-trans-Polyprenyl diphosphate + 1,4-Dihydroxy-2-naphthoate <=> Demethylmenaquinol + Diphosphate + CO2 (R10757, EC 2.5.1.74). Catalysed by 1,4-dihydroxy-2-naphthoate polyprenyltransferase: menA (TC41_2021).
9) Demethylmenaquinol <=> Menaquinol. Demethylmenaquinol + S-Adenosyl-L-methionine <=> Menaquinol + S-Adenosyl-L-homocysteine (R09736, EC 2.1.1.163). Catalysed by demethylmenaquinone methyltransferase / 2-methoxy-6-polyprenyl-1,4-benzoquinol methylase: ubiE (TC41_1589).

[C5 isoprenoid biosynthesis, non-mevalonate pathway (module M00096, complete in this genome)]
1) D-Glyceraldehyde 3-phosphate + Pyruvate <=> 1-Deoxy-D-xylulose 5-phosphate. Pyruvate + D-Glyceraldehyde 3-phosphate <=> 1-Deoxy-D-xylulose 5-phosphate + CO2 (R05636, EC 2.2.1.7). Catalysed by 1-deoxy-D-xylulose-5-phosphate synthase: dxs (TC41_2738).
2) 1-Deoxy-D-xylulose 5-phosphate <=> 2-C-Methyl-D-erythritol 4-phosphate. 2-C-Methyl-D-erythritol 4-phosphate + NADP+ <=> 1-Deoxy-D-xylulose 5-phosphate + NADPH + H+ (R05688, EC 1.1.1.267). Catalysed by 1-deoxy-D-xylulose-5-phosphate reductoisomerase: dxr (TC41_1364).
3) 2-C-Methyl-D-erythritol 4-phosphate <=> 4-(Cytidine 5'-diphospho)-2-C-methyl-D-erythritol. 2-C-Methyl-D-erythritol 4-phosphate + CTP <=> 4-(Cytidine 5'-diphospho)-2-C-methyl-D-erythritol + Diphosphate (R05633, EC 2.7.7.60). Catalysed by 2-C-methyl-D-erythritol 4-phosphate cytidylyltransferase: ispD (TC41_3065).
4) 4-(Cytidine 5'-diphospho)-2-C-methyl-D-erythritol <=> 2-Phospho-4-(cytidine 5'-diphospho)-2-C-methyl-D-erythritol. 4-(Cytidine 5'-diphospho)-2-C-methyl-D-erythritol + ATP <=> 2-Phospho-4-(cytidine 5'-diphospho)-2-C-methyl-D-erythritol + ADP (R05634, EC 2.7.1.148). Catalysed by 4-diphosphocytidyl-2-C-methyl-D-erythritol kinase: ispE (TC41_0241).
5) 2-Phospho-4-(cytidine 5'-diphospho)-2-C-methyl-D-erythritol <=> 2-C-Methyl-D-erythritol 2,4-cyclodiphosphate. 2-Phospho-4-(cytidine 5'-diphospho)-2-C-methyl-D-erythritol <=> 2-C-Methyl-D-erythritol 2,4-cyclodiphosphate + CMP (R05637, EC 4.6.1.12). Catalysed by 2-C-methyl-D-erythritol 2,4-cyclodiphosphate synthase: ispF (TC41_3064).
6) 2-C-Methyl-D-erythritol 2,4-cyclodiphosphate <=> 1-Hydroxy-2-methyl-2-butenyl 4-diphosphate. 2-C-Methyl-D-erythritol 2,4-cyclodiphosphate + 2 Reduced ferredoxin <=> 1-Hydroxy-2-methyl-2-butenyl 4-diphosphate + H2O + 2 Oxidized ferredoxin (R08689, EC 1.17.7.1). Catalysed by (E)-4-hydroxy-3-methylbut-2-enyl-diphosphate synthase: gcpE (TC41_0931). Alternatively: 1-Hydroxy-2-methyl-2-butenyl 4-diphosphate + H2O + Oxidized flavodoxin <=> 2-C-Methyl-D-erythritol 2,4-cyclodiphosphate + Reduced flavodoxin (R10859, EC 1.17.7.3). Catalysed by (E)-4-hydroxy-3-methylbut-2-enyl-diphosphate synthase: gcpE.
7) 1-Hydroxy-2-methyl-2-butenyl 4-diphosphate <=> Isopentenyl diphosphate. 1-Hydroxy-2-methyl-2-butenyl 4-diphosphate + 2 Reduced ferredoxin + 2 H+ <=> Isopentenyl diphosphate + 2 Oxidized ferredoxin + H2O (R05884, EC 1.17.7.4). Catalysed by 4-hydroxy-3-methylbut-2-en-1-yl diphosphate reductase: lytB (TC41_1011).
8) Isopentenyl diphosphate <=> Dimethylallyl diphosphate (R01123, EC 5.3.3.2). Catalysed by isopentenyl-diphosphate Delta-isomerase: idi (TC41_2737).

[Heme biosynthesis, bacteria, glutamyl-tRNA => coproporphyrin III => heme (module M00926, complete in this genome)]
1) L-Glutamyl-tRNA(Glu) <=> (S)-4-Amino-5-oxopentanoate. L-Glutamyl-tRNA(Glu) + NADPH + H+ <=> (S)-4-Amino-5-oxopentanoate + tRNA(Glu) + NADP+ (R04109, EC 1.2.1.70). Catalysed by glutamyl-tRNA reductase: hemA (TC41_1938).
2) (S)-4-Amino-5-oxopentanoate <=> 5-Aminolevulinate. 5-Aminolevulinate <=> (S)-4-Amino-5-oxopentanoate (R02272, EC 5.4.3.8). Catalysed by glutamate-1-semialdehyde 2,1-aminomutase: TC41_1932, hemL (TC41_2159).
3) 5-Aminolevulinate <=> Porphobilinogen. 2 5-Aminolevulinate <=> Porphobilinogen + 2 H2O (R00036, EC 4.2.1.24). Catalysed by porphobilinogen synthase: hemB (TC41_1934).
4) Porphobilinogen <=> Hydroxymethylbilane. 4 Porphobilinogen + H2O <=> Hydroxymethylbilane + 4 Ammonia (R00084, EC 2.5.1.61). Catalysed by hydroxymethylbilane synthase: hemC (TC41_1936).
5) Hydroxymethylbilane <=> Uroporphyrinogen III. Hydroxymethylbilane <=> Uroporphyrinogen III + H2O (R03165, EC 4.2.1.75). Catalysed by uroporphyrinogen-III synthase: TC41_1935; uroporphyrinogen III methyltransferase / synthase: cobA (TC41_2710).
6) Uroporphyrinogen III <=> Coproporphyrinogen III. Uroporphyrinogen III <=> Coproporphyrinogen III + 4 CO2 (R03197, EC 4.1.1.37). Catalysed by uroporphyrinogen decarboxylase: hemE (TC41_2207).
7) Coproporphyrinogen III <=> Coproporphyrin III. Coproporphyrinogen III + 3 Oxygen <=> Coproporphyrin III + 3 Hydrogen peroxide (R04178, EC 1.3.3.15). Catalysed by protoporphyrinogen/coproporphyrinogen III oxidase: hemY (TC41_2209).
8) Coproporphyrin III <=> Fe-coproporphyrin III. Fe-coproporphyrin III + 2 H+ <=> Coproporphyrin III + Fe2+ (R11329, EC 4.99.1.9). Catalysed by protoporphyrin/coproporphyrin ferrochelatase: hemH (TC41_2208).
9) Fe-coproporphyrin III <=> Heme. Fe-coproporphyrin III + 2 Hydrogen peroxide <=> Heme + 2 CO2 + 4 H2O (R11522, EC 1.3.98.5). Catalysed by hydrogen peroxide-dependent heme synthase: TC41_1664.

[Deoxyribonucleotide biosynthesis, ADP/GDP/CDP/UDP => dATP/dGTP/dCTP/dUTP (module M00053, complete in this genome)]
1) ADP <=> dADP. dADP + Thioredoxin disulfide + H2O <=> Thioredoxin + ADP (R02017, EC 1.17.4.1). Catalysed by ribonucleoside-diphosphate reductase alpha chain: nrdA (TC41_1493), nrdA (TC41_1985); ribonucleoside-diphosphate reductase beta chain: nrdB (TC41_0173), TC41_0783, nrdB (TC41_1494).
2) dADP <=> dATP. ATP + dADP <=> ADP + dATP (R01137, EC 2.7.4.6). Catalysed by nucleoside-diphosphate kinase: ndk (TC41_1587).
3) New starting compound: GDP <=> dGDP. dGDP + Thioredoxin disulfide + H2O <=> GDP + Thioredoxin (R02019, EC 1.17.4.1). Catalysed by ribonucleoside-diphosphate reductase alpha chain: nrdA; ribonucleoside-diphosphate reductase beta chain: nrdB, TC41_0783.
4) dGDP <=> dGTP. ATP + dGDP <=> ADP + dGTP (R01857, EC 2.7.4.6). Catalysed by nucleoside-diphosphate kinase: ndk.
5) New starting compound: CDP <=> dCDP. dCDP + Thioredoxin disulfide + H2O <=> Thioredoxin + CDP (R02024, EC 1.17.4.1). Catalysed by ribonucleoside-diphosphate reductase alpha chain: nrdA; ribonucleoside-diphosphate reductase beta chain: nrdB, TC41_0783.
6) dCDP <=> dCTP. ATP + dCDP <=> ADP + dCTP (R02326, EC 2.7.4.6). Catalysed by nucleoside-diphosphate kinase: ndk.
7) New starting compound: UDP <=> dUDP. dUDP + Thioredoxin disulfide + H2O <=> Thioredoxin + UDP (R02018, EC 1.17.4.1). Catalysed by ribonucleoside-diphosphate reductase alpha chain: nrdA; ribonucleoside-diphosphate reductase beta chain: nrdB, TC41_0783.
8) dUDP <=> dUTP. ATP + dUDP <=> ADP + dUTP (R02331, EC 2.7.4.6). Catalysed by nucleoside-diphosphate kinase: ndk.

[PreQ1 biosynthesis, GTP => 7-Aminomethyl-7-deazaguanine (module M00988, complete in this genome)]
1) GTP <=> Formamidopyrimidine nucleoside triphosphate. GTP + H2O <=> Formamidopyrimidine nucleoside triphosphate (R00428, EC 3.5.4.16). Catalysed by GTP cyclohydrolase IA: folE (TC41_0988), folE (TC41_3163).
2) Formamidopyrimidine nucleoside triphosphate <=> 2,5-Diaminopyrimidine nucleoside triphosphate. Formamidopyrimidine nucleoside triphosphate + H2O <=> 2,5-Diaminopyrimidine nucleoside triphosphate + Formate (R05046, EC 3.5.4.16). Catalysed by GTP cyclohydrolase IA: folE.
3) 2,5-Diaminopyrimidine nucleoside triphosphate <=> 2,5-Diamino-6-(5'-triphosphoryl-3',4'-trihydroxy-2'-oxopentyl)-amino-4-oxopyrimidine (R05048, EC 3.5.4.16). Catalysed by GTP cyclohydrolase IA: folE.
4) 2,5-Diamino-6-(5'-triphosphoryl-3',4'-trihydroxy-2'-oxopentyl)-amino-4-oxopyrimidine <=> 7,8-Dihydroneopterin 3'-triphosphate. 7,8-Dihydroneopterin 3'-triphosphate + H2O <=> 2,5-Diamino-6-(5'-triphosphoryl-3',4'-trihydroxy-2'-oxopentyl)-amino-4-oxopyrimidine (R04639, EC 3.5.4.16). Catalysed by GTP cyclohydrolase IA: folE.
5) 7,8-Dihydroneopterin 3'-triphosphate <=> 6-Carboxy-5,6,7,8-tetrahydropterin. 7,8-Dihydroneopterin 3'-triphosphate + H2O <=> 6-Carboxy-5,6,7,8-tetrahydropterin + Acetaldehyde + Triphosphate (R09959, EC 4.1.2.50). Catalysed by 6-pyruvoyltetrahydropterin/6-carboxytetrahydropterin synthase: ptpS (TC41_2057).
6) 6-Carboxy-5,6,7,8-tetrahydropterin <=> 7-Carboxy-7-carbaguanine. 6-Carboxy-5,6,7,8-tetrahydropterin <=> 7-Carboxy-7-carbaguanine + Ammonia (R10002, EC 4.3.99.3). Catalysed by 7-carboxy-7-deazaguanine synthase: queE (TC41_2058).
7) 7-Carboxy-7-carbaguanine <=> 7-Cyano-7-carbaguanine. 2 ATP + Ammonia + 7-Carboxy-7-carbaguanine <=> 2 AMP + 2 Diphosphate + 7-Cyano-7-carbaguanine (R09978, EC 6.3.4.20). Catalysed by 7-cyano-7-deazaguanine synthase: queC (TC41_2659).
8) 7-Cyano-7-carbaguanine <=> 7-Aminomethyl-7-carbaguanine. 7-Aminomethyl-7-carbaguanine + 2 NADP+ <=> 7-Cyano-7-carbaguanine + 2 NADPH + 2 H+ (R07605, EC 1.7.1.13). Catalysed by 7-cyano-7-deazaguanine reductase: queF (TC41_2184).

[Methylcitrate cycle (module M00982, complete in this genome)]
1) Oxaloacetate + Propanoyl-CoA <=> 2-Methylcitrate. 2-Methylcitrate + CoA <=> Propanoyl-CoA + Oxaloacetate + H2O (R00931, EC 2.3.3.5). Catalysed by 2-methylcitrate synthase: gltA.
2) 2-Methylcitrate <=> 2-Methyl-trans-aconitate. Reaction R11263. No gene is listed for this step.
3) 2-Methyl-trans-aconitate <=> (Z)-But-2-ene-1,2,3-tricarboxylate. Reaction R11264. No gene is listed for this step.
- Alternative to steps 2-3: 2-Methylcitrate <=> (Z)-But-2-ene-1,2,3-tricarboxylate. 2-Methylcitrate <=> (Z)-But-2-ene-1,2,3-tricarboxylate + H2O (R04424, EC 4.2.1.79). Catalysed by 2-methylcitrate dehydratase: prpD (TC41_0774).
4) (Z)-But-2-ene-1,2,3-tricarboxylate <=> (2S,3R)-3-Hydroxybutane-1,2,3-tricarboxylate. (2S,3R)-3-Hydroxybutane-1,2,3-tricarboxylate <=> (Z)-But-2-ene-1,2,3-tricarboxylate + H2O (R04425, EC 4.2.1.99). Catalysed by aconitate hydratase A / 2-methylisocitrate dehydratase: acnA.
5) (2S,3R)-3-Hydroxybutane-1,2,3-tricarboxylate <=> Succinate. (2S,3R)-3-Hydroxybutane-1,2,3-tricarboxylate <=> Pyruvate + Succinate (R00409, EC 4.1.3.30). Catalysed by isocitrate/methylisocitrate lyase: aceA (TC41_0033); methylisocitrate lyase: TC41_0775.
6) Succinate <=> Fumarate. Reaction R02164 (sdhA, sdhB, sdhC), as in step 8 of module M00009.
7) Fumarate <=> (S)-Malate. Reaction R01082 (fumA), as in step 9 of module M00009.
8) (S)-Malate <=> Oxaloacetate. Reaction R00342 (mdh), as in step 10 of module M00009. Alternatively: Reaction R00361 (mqo), as in step 10 of module M00009.

[UDP-MurNAc biosynthesis, Fru-6P => UDP-MurNAc (module M00995, complete in this genome)]
1) D-Fructose 6-phosphate <=> D-Glucosamine 6-phosphate. L-Glutamine + D-Fructose 6-phosphate <=> L-Glutamate + D-Glucosamine 6-phosphate (R00768, EC 2.6.1.16). Catalysed by glutamine---fructose-6-phosphate transaminase (isomerizing): glmS (TC41_2997).
2) D-Glucosamine 6-phosphate <=> alpha-D-Glucosamine 1-phosphate. alpha-D-Glucosamine 1-phosphate <=> D-Glucosamine 6-phosphate (R02060, EC 5.4.2.10). Catalysed by phosphoglucosamine mutase: glmM (TC41_2998).
3) alpha-D-Glucosamine 1-phosphate <=> N-Acetyl-alpha-D-glucosamine 1-phosphate. Acetyl-CoA + alpha-D-Glucosamine 1-phosphate <=> CoA + N-Acetyl-alpha-D-glucosamine 1-phosphate (R05332, EC 2.3.1.157). Catalysed by bifunctional UDP-N-acetylglucosamine pyrophosphorylase / glucosamine-1-phosphate N-acetyltransferase: glmU (TC41_0245).
4) N-Acetyl-alpha-D-glucosamine 1-phosphate <=> UDP-N-acetyl-alpha-D-glucosamine. UTP + N-Acetyl-alpha-D-glucosamine 1-phosphate <=> Diphosphate + UDP-N-acetyl-alpha-D-glucosamine (R00416, EC 2.7.7.23). Catalysed by bifunctional UDP-N-acetylglucosamine pyrophosphorylase / glucosamine-1-phosphate N-acetyltransferase: glmU.
5) UDP-N-acetyl-alpha-D-glucosamine <=> UDP-N-acetyl-3-(1-carboxyvinyl)-D-glucosamine. Phosphoenolpyruvate + UDP-N-acetyl-alpha-D-glucosamine <=> UDP-N-acetyl-3-(1-carboxyvinyl)-D-glucosamine + Orthophosphate (R00660, EC 2.5.1.7). Catalysed by UDP-N-acetylglucosamine 1-carboxyvinyltransferase: TC41_1207, murA (TC41_3087).
6) UDP-N-acetyl-3-(1-carboxyvinyl)-D-glucosamine <=> UDP-N-acetylmuramate. UDP-N-acetylmuramate + NAD+ <=> UDP-N-acetyl-3-(1-carboxyvinyl)-D-glucosamine + NADH + H+ (R03191, EC 1.3.1.98). Catalysed by UDP-N-acetylmuramate dehydrogenase: murB (TC41_1202). Alternatively: UDP-N-acetylmuramate + NADP+ <=> UDP-N-acetyl-3-(1-carboxyvinyl)-D-glucosamine + NADPH + H+ (R03192, EC 1.3.1.98). Catalysed by UDP-N-acetylmuramate dehydrogenase: murB.

[Tryptophan biosynthesis, chorismate => tryptophan (module M00023, complete in this genome)]
1) Chorismate <=> Anthranilate. Chorismate + Ammonia <=> Anthranilate + Pyruvate + H2O (R00985, EC 4.1.3.27). Catalysed by anthranilate synthase component I: trpE (TC41_1128); anthranilate synthase component II: trpG (TC41_1127). Alternatively: Chorismate + L-Glutamine <=> Anthranilate + Pyruvate + L-Glutamate (R00986, EC 4.1.3.27). Catalysed by anthranilate synthase component I: trpE; anthranilate synthase component II: trpG.
2) Anthranilate <=> N-(5-Phospho-D-ribosyl)anthranilate. N-(5-Phospho-D-ribosyl)anthranilate + Diphosphate <=> Anthranilate + 5-Phospho-alpha-D-ribose 1-diphosphate (R01073, EC 2.4.2.18). Catalysed by anthranilate phosphoribosyltransferase: trpD (TC41_1567).
3) N-(5-Phospho-D-ribosyl)anthranilate <=> 1-(2-Carboxyphenylamino)-1-deoxy-D-ribulose 5-phosphate (R03509, EC 5.3.1.24). Catalysed by phosphoribosylanthranilate isomerase: trpF (TC41_1565).
4) 1-(2-Carboxyphenylamino)-1-deoxy-D-ribulose 5-phosphate <=> Indoleglycerol phosphate. 1-(2-Carboxyphenylamino)-1-deoxy-D-ribulose 5-phosphate <=> Indoleglycerol phosphate + CO2 + H2O (R03508, EC 4.1.1.48). Catalysed by indole-3-glycerol phosphate synthase: trpC (TC41_1566).
5) Indoleglycerol phosphate <=> L-Tryptophan. L-Serine + Indoleglycerol phosphate <=> L-Tryptophan + D-Glyceraldehyde 3-phosphate + H2O (R02722, EC 4.2.1.20). Catalysed by tryptophan synthase alpha chain: trpA (TC41_1563); tryptophan synthase beta chain: trpB (TC41_1564).

[Glyoxylate cycle (module M00012, complete in this genome)]
1) Acetyl-CoA + Oxaloacetate <=> Citrate. Reaction R00351 (gltA), as in step 1 of module M00009.
2) Citrate <=> cis-Aconitate. Reaction R01325 (acnA), as in step 2 of module M00009.
3) cis-Aconitate <=> Isocitrate. Reaction R01900 (acnA), as in step 2 of module M00009.
4) Isocitrate <=> Glyoxylate. Isocitrate <=> Succinate + Glyoxylate (R00479, EC 4.1.3.1). Catalysed by isocitrate/methylisocitrate lyase: aceA.
5) Acetyl-CoA + Glyoxylate <=> (S)-Malate. (S)-Malate + CoA <=> Acetyl-CoA + H2O + Glyoxylate (R00472, EC 2.3.3.9). Catalysed by malate synthase: aceB (TC41_2829).
6) (S)-Malate <=> Oxaloacetate. Reaction R00342 (mdh), as in step 10 of module M00009.

[Lycopene biosynthesis, geranylgeranyl-PP => lycopene (module M00097, complete in this genome)]
1) Geranylgeranyl diphosphate <=> Prephytoene diphosphate. 2 Geranylgeranyl diphosphate <=> Diphosphate + Prephytoene diphosphate (R02065, EC 2.5.1.32). Catalysed by 15-cis-phytoene synthase: crtB (TC41_2731), crtB (TC41_3165).
2) Prephytoene diphosphate <=> 15-cis-Phytoene. Prephytoene diphosphate <=> Diphosphate + 15-cis-Phytoene (R04218, EC 2.5.1.32). Catalysed by 15-cis-phytoene synthase: crtB.
3) 15-cis-Phytoene <=> 15,9'-dicis-Phytofluene. Reaction R09653. No gene is listed for this step.
4) 15,9'-dicis-Phytofluene <=> 9,15,9'-tricis-zeta-Carotene. Reaction R09654. No gene is listed for this step.
5) 9,15,9'-tricis-zeta-Carotene <=> 9,9'-dicis-zeta-Carotene. Reaction R09655. No gene is listed for this step.
6) 9,9'-dicis-zeta-Carotene <=> 7,9,9'-tricis-Neurosporene. Reaction R09656. No gene is listed for this step.
7) 7,9,9'-tricis-Neurosporene <=> 7,9,7',9'-tetracis-Lycopene. Reaction R09658. No gene is listed for this step.
8) 7,9,7',9'-tetracis-Lycopene <=> Lycopene. Reaction R07512. No gene is listed for this step.
9) From the product of step 2: 15-cis-Phytoene <=> all-trans-Phytofluene. 15-cis-Phytoene + Acceptor <=> all-trans-Phytofluene + Reduced acceptor (R09692, EC 1.3.99.28, 1.3.99.29, 1.3.99.31). Catalysed by phytoene desaturase: crtN (TC41_3166).
10) all-trans-Phytofluene <=> all-trans-zeta-Carotene. all-trans-Phytofluene + Acceptor <=> all-trans-zeta-Carotene + Reduced acceptor (R04787, EC 1.3.99.28, 1.3.99.29, 1.3.99.31). Catalysed by phytoene desaturase: crtN.
11) all-trans-zeta-Carotene <=> all-trans-Neurosporene. all-trans-zeta-Carotene + Reduced acceptor + Oxygen <=> all-trans-Neurosporene + 2 H2O + Acceptor (R04798, EC 1.3.99.26, 1.3.99.28, 1.3.99.31). Catalysed by phytoene desaturase: crtN.
12) all-trans-Neurosporene <=> Lycopene. all-trans-Neurosporene + Reduced acceptor + Oxygen <=> Lycopene + Acceptor + 2 H2O (R04800, EC 1.3.99.26, 1.3.99.31). Catalysed by phytoene desaturase: crtN.

[Guanine ribonucleotide biosynthesis, IMP => GDP,GTP (module M00050, complete in this genome)]
1) IMP <=> Xanthosine 5'-phosphate. IMP + NAD+ + H2O <=> Xanthosine 5'-phosphate + NADH + H+ (R01130, EC 1.1.1.205). Catalysed by IMP dehydrogenase: guaB (TC41_0014).
2) Xanthosine 5'-phosphate <=> GMP. ATP + Xanthosine 5'-phosphate + Ammonia <=> AMP + Diphosphate + GMP (R01230, EC 6.3.5.2). Catalysed by GMP synthase (glutamine-hydrolysing): guaA (TC41_0519). Alternatively: ATP + Xanthosine 5'-phosphate + L-Glutamine + H2O <=> AMP + Diphosphate + GMP + L-Glutamate (R01231, EC 6.3.5.2). Catalysed by GMP synthase (glutamine-hydrolysing): guaA.
3) GMP <=> GDP. ATP + GMP <=> ADP + GDP (R00332, EC 2.7.4.8). Catalysed by guanylate kinase: gmk (TC41_0085).
4) GDP <=> GTP. ATP + GDP <=> ADP + GTP (R00330, EC 2.7.4.6). Catalysed by nucleoside-diphosphate kinase: ndk.

[Pyrimidine ribonucleotide biosynthesis, UMP => UDP/UTP,CDP/CTP (module M00052, complete in this genome)]
1) UMP <=> UDP. ATP + UMP <=> ADP + UDP (R00158, EC 2.7.4.22). Catalysed by uridylate kinase: pyrH (TC41_1360).
2) UDP <=> UTP. ATP + UDP <=> ADP + UTP (R00156, EC 2.7.4.6). Catalysed by nucleoside-diphosphate kinase: ndk.
3) UTP <=> CTP. ATP + UTP + Ammonia <=> ADP + Orthophosphate + CTP (R00571, EC 6.3.4.2). Catalysed by CTP synthase: pyrG (TC41_3124). Alternatively: ATP + UTP + L-Glutamine + H2O <=> ADP + Orthophosphate + CTP + L-Glutamate (R00573, EC 6.3.4.2). Catalysed by CTP synthase: pyrG.
4) CTP <=> CDP. ATP + CDP <=> ADP + CTP (R00570, EC 2.7.4.6). Catalysed by nucleoside-diphosphate kinase: ndk.

[NAD biosynthesis, aspartate => quinolinate => NAD (module M00115, complete in this genome)]
1) L-Aspartate <=> Iminoaspartate. L-Aspartate + Oxygen <=> Iminoaspartate + Hydrogen peroxide (R00481, EC 1.4.3.16). Catalysed by L-aspartate oxidase: nadB (TC41_2769).
2) Iminoaspartate <=> Quinolinate. Quinolinate + 2 H2O + Orthophosphate <=> Iminoaspartate + Glycerone phosphate (R04292, EC 2.5.1.72). Catalysed by quinolinate synthase: nadA (TC41_2768).
3) Quinolinate <=> Nicotinate D-ribonucleotide. Nicotinate D-ribonucleotide + Diphosphate + CO2 <=> Quinolinate + 5-Phospho-alpha-D-ribose 1-diphosphate (R03348, EC 2.4.2.19). Catalysed by nicotinate-nucleotide pyrophosphorylase (carboxylating): TC41_0797.
4) Nicotinate D-ribonucleotide <=> Deamino-NAD+. ATP + Nicotinate D-ribonucleotide <=> Diphosphate + Deamino-NAD+ (R03005, EC 2.7.7.18). Catalysed by nicotinate-nucleotide adenylyltransferase: nadD (TC41_2131).
5) Deamino-NAD+ <=> NAD+. ATP + Deamino-NAD+ + Ammonia <=> AMP + Diphosphate + NAD+ (R00189, EC 6.3.1.5). Catalysed by NAD+ synthase: nadE (TC41_2237).

[Pantothenate biosynthesis, valine/L-aspartate => pantothenate (module M00119, complete in this genome)]
1) L-Valine <=> 3-Methyl-2-oxobutanoic acid. Reaction R01214 (ilvE), as in step 5 of module M00019.
2) 3-Methyl-2-oxobutanoic acid <=> 2-Dehydropantoate. 5,10-Methylenetetrahydrofolate + 3-Methyl-2-oxobutanoic acid + H2O <=> Tetrahydrofolate + 2-Dehydropantoate (R01226, EC 2.1.2.11). Catalysed by 3-methyl-2-oxobutanoate hydroxymethyltransferase: panB (TC41_2902).
3) 2-Dehydropantoate <=> (R)-Pantoate. (R)-Pantoate + NADP+ <=> 2-Dehydropantoate + NADPH + H+ (R02472, EC 1.1.1.169). Catalysed by 2-dehydropantoate 2-reductase: panE (TC41_3206).
4) New starting compound: L-Aspartate <=> beta-Alanine. L-Aspartate <=> beta-Alanine + CO2 (R00489, EC 4.1.1.11). Catalysed by aspartate 1-decarboxylase: panD (TC41_0405), panD (TC41_2067).
5) (R)-Pantoate + beta-Alanine <=> Pantothenate. ATP + (R)-Pantoate + beta-Alanine <=> AMP + Diphosphate + Pantothenate (R02473, EC 6.3.2.1). Catalysed by pantoate--beta-alanine ligase: panC (TC41_2901).

[Coenzyme A biosynthesis, pantothenate => CoA (module M00120, complete in this genome)]
1) Pantothenate <=> D-4'-Phosphopantothenate. ATP + Pantothenate <=> ADP + D-4'-Phosphopantothenate (R03018, EC 2.7.1.33). Catalysed by type I pantothenate kinase: coaA (TC41_2562).
2) D-4'-Phosphopantothenate <=> (R)-4'-Phosphopantothenoyl-L-cysteine. CTP + D-4'-Phosphopantothenate + L-Cysteine <=> CMP + Diphosphate + (R)-4'-Phosphopantothenoyl-L-cysteine (R04231, EC 6.3.2.5). Catalysed by phosphopantothenoylcysteine decarboxylase / phosphopantothenate---cysteine ligase: coaBC (TC41_1246).
3) (R)-4'-Phosphopantothenoyl-L-cysteine <=> Pantetheine 4'-phosphate. (R)-4'-Phosphopantothenoyl-L-cysteine <=> Pantetheine 4'-phosphate + CO2 (R03269, EC 4.1.1.36). Catalysed by phosphopantothenoylcysteine decarboxylase / phosphopantothenate---cysteine ligase: coaBC.
4) Pantetheine 4'-phosphate <=> Dephospho-CoA. ATP + Pantetheine 4'-phosphate <=> Diphosphate + Dephospho-CoA (R03035, EC 2.7.7.3). Catalysed by pantetheine-phosphate adenylyltransferase: coaD (TC41_1265).
5) Dephospho-CoA <=> CoA. ATP + Dephospho-CoA <=> ADP + CoA (R00130, EC 2.7.1.24). Catalysed by dephospho-CoA kinase: coaE (TC41_2626).

[Adenine ribonucleotide biosynthesis, IMP => ADP,ATP (module M00049, complete in this genome)]
1) IMP <=> N6-(1,2-Dicarboxyethyl)-AMP. GTP + IMP + L-Aspartate <=> GDP + Orthophosphate + N6-(1,2-Dicarboxyethyl)-AMP (R01135, EC 6.3.4.4). Catalysed by adenylosuccinate synthase: purA (TC41_2546).
2) N6-(1,2-Dicarboxyethyl)-AMP <=> AMP. N6-(1,2-Dicarboxyethyl)-AMP <=> Fumarate + AMP (R01083, EC 4.3.2.2). Catalysed by adenylosuccinate lyase: purB.
3) AMP <=> ADP. ATP + AMP <=> 2 ADP (R00127, EC 2.7.4.3). Catalysed by adenylate kinase: adk (TC41_3019).
4) ADP <=> ATP. ATP + NDP <=> ADP + Nucleoside triphosphate (R00331, EC 2.7.4.6). Catalysed by nucleoside-diphosphate kinase: ndk.

[Polyamine biosynthesis, arginine => agmatine => putrescine => spermidine (module M00133, complete in this genome)]
1) L-Arginine <=> Agmatine. L-Arginine <=> Agmatine + CO2 (R00566, EC 4.1.1.19). Catalysed by arginine decarboxylase: speA (TC41_1074).
2) Agmatine <=> Putrescine. Agmatine + H2O <=> Putrescine + Urea (R01157, EC 3.5.3.11). Catalysed by agmatinase: speB (TC41_3133).
3) New starting compound: S-Adenosyl-L-methionine <=> S-Adenosylmethioninamine. Reaction R00178 (speD), as in step 2 of module M00034.
4) S-Adenosylmethioninamine + Putrescine <=> Spermidine. Reaction R01920 (speE), as in step 3 of module M00034.

[Assimilatory sulfate reduction, sulfate => H2S (module M00176, complete in this genome)]
1) Sulfate <=> Adenylyl sulfate. ATP + Sulfate <=> Diphosphate + Adenylyl sulfate (R00529, EC 2.7.7.4). Catalysed by sulfate adenylyltransferase: met3 (TC41_0873).
2) Adenylyl sulfate <=> 3'-Phosphoadenylyl sulfate. ATP + Adenylyl sulfate <=> ADP + 3'-Phosphoadenylyl sulfate (R00509, EC 2.7.1.25). Catalysed by adenylylsulfate kinase: cysC (TC41_0604).
3) 3'-Phosphoadenylyl sulfate <=> Sulfite. Thioredoxin + 3'-Phosphoadenylyl sulfate <=> Thioredoxin disulfide + Sulfite + Adenosine 3',5'-bisphosphate (R02021, EC 1.8.4.8). Catalysed by phosphoadenosine phosphosulfate reductase: cysH (TC41_2712).
4) Sulfite <=> Hydrogen sulfide. Hydrogen sulfide + 6 Oxidized ferredoxin + 3 H2O <=> Sulfite + 6 Reduced ferredoxin + 6 H+ (R00859, EC 1.8.7.1). Catalysed by sulfite reductase (ferredoxin): cysI (TC41_2711).

[Glycine cleavage system (module M00621, complete in this genome)]
1) Glycine + Lipoylprotein <=> [Protein]-S8-aminomethyldihydrolipoyllysine + CO2 (R03425, EC 1.4.4.2). Catalysed by glycine cleavage system P protein (glycine dehydrogenase) subunit 1: gcvPA (TC41_1700); glycine cleavage system P protein (glycine dehydrogenase) subunit 2: gcvPB (TC41_1699).
2) [Protein]-S8-aminomethyldihydrolipoyllysine + Tetrahydrofolate <=> Dihydrolipoylprotein + 5,10-Methylenetetrahydrofolate + Ammonia (R04125, EC 2.1.2.10). Catalysed by glycine cleavage system T protein (aminomethyltransferase): gcvT (TC41_1701).
3) Dihydrolipoylprotein <=> Lipoylprotein. Dihydrolipoylprotein + NAD+ <=> Lipoylprotein + NADH + H+ (R03815, EC 1.8.1.4). Catalysed by dihydrolipoyl dehydrogenase: lpd.
4) From the substrate of step 2: Glycine + Tetrahydrofolate <=> Ammonia + 5,10-Methylenetetrahydrofolate. Glycine + Tetrahydrofolate + NAD+ <=> 5,10-Methylenetetrahydrofolate + Ammonia + CO2 + NADH + H+ (R01221, EC 1.4.1.27). Catalysed by glycine cleavage system P protein (glycine dehydrogenase) subunit 1: gcvPA; glycine cleavage system P protein (glycine dehydrogenase) subunit 2: gcvPB; dihydrolipoyl dehydrogenase: lpd; glycine cleavage system T protein (aminomethyltransferase): gcvT; glycine cleavage system H protein: gcvH (TC41_1594).

[Galactose degradation, Leloir pathway, galactose => alpha-D-glucose-1P (module M00632, complete in this genome)]
1) D-Galactose <=> alpha-D-Galactose (R10619, EC 5.1.3.3). Catalysed by aldose 1-epimerase: TC41_2303.
2) alpha-D-Galactose <=> alpha-D-Galactose 1-phosphate. ATP + alpha-D-Galactose <=> ADP + alpha-D-Galactose 1-phosphate (R01092, EC 2.7.1.6). Catalysed by galactokinase: galK (TC41_2606).
